AGORA 1.03 Prevotella brevis ATCC 19188: Glycolysis/gluconeogenesis
Organism: Prevotella brevis ATCC 19188
24 reactions and 28 genes.

reaction | equation | compartment | EC | gene rule | PMID
Enolase | D-Glycerate 2-phosphate <-> H2O + Phosphoenolpyruvate | cytosol | 4.2.1.11 | g.242253.CDS.2441 | -
Pyruvate Kinase | ADP + H+ + Phosphoenolpyruvate -> ATP + pyruvate | cytosol | 2.7.1.40 | g.242253.CDS.384 | -
Pyruvate,phosphate dikinase. | ATP + phosphate + pyruvate -> AMP + H+ + Phosphoenolpyruvate + Diphosphate | cytosol | 2.7.9.1 | g.242253.CDS.2152 | -
phosphoenolpyruvate synthase | ATP + H2O + pyruvate -> AMP + 2 H+ + Phosphoenolpyruvate + phosphate | cytosol | 2.7.9.2 | g.242253.CDS.734 | -
fructose-1-phosphate kinase | ATP + D-Fructose 1-phosphate -> ADP + D-Fructose 1,6-bisphosphate + H+ | cytosol | 2.7.1.56 | g.242253.CDS.1757 | -
Fructose-Bisphosphate Aldolase | D-Fructose 1,6-bisphosphate <-> Dihydroxyacetone phosphate + Glyceraldehyde 3-phosphate | cytosol | 4.1.2.13 | g.242253.CDS.671 | -
Triose-Phosphate Isomerase | Dihydroxyacetone phosphate <-> Glyceraldehyde 3-phosphate | cytosol | 5.3.1.1 | g.242253.CDS.1873 | -
Glyceraldehyde-3-Phosphate Dehydrogenase | Glyceraldehyde 3-phosphate + NAD+ + phosphate <-> 3-Phospho-D-glyceroyl phosphate + H+ + NADH | cytosol | 1.2.1.12, 1.2.1.59 | g.242253.CDS.2495 | -
Diphosphoglyceromutase | 3-Phospho-D-glyceroyl phosphate <-> 2,3-bisphosphonato-D-glycerate(5-) + H+ | cytosol | 5.4.2.4 | g.242253.CDS.1193 or g.242253.CDS.1651 | -
Phosphoglycerate Kinase | 3-Phospho-D-glycerate + ATP <-> 3-Phospho-D-glyceroyl phosphate + ADP | cytosol | 2.7.2.3 | g.242253.CDS.2053 or g.242253.CDS.599 | -
Fructose-Bisphosphatase | D-Fructose 1,6-bisphosphate + H2O -> D-Fructose 6-phosphate + phosphate | cytosol | 3.1.3.11 | g.242253.CDS.1715 or g.242253.CDS.2352 | -
beta-D-Glucose 6-phosphate ketol-isomerase | beta-D-glucose 6-phosphate <-> D-Fructose 6-phosphate | cytosol | 5.3.1.9 | g.242253.CDS.2148 | -
Phosphofructokinase | ATP + D-Fructose 6-phosphate -> ADP + D-Fructose 1,6-bisphosphate + H+ | cytosol | 2.7.1.11 | g.242253.CDS.1908 or (g.242253.CDS.1627 or g.242253.CDS.1511) | -
Glucose-6-Phosphate Isomerase | D-Glucose 6-phosphate <-> D-Fructose 6-phosphate | cytosol | 5.3.1.9 | g.242253.CDS.2148 | -
aldose 1-epimerase (glucose), reversible | beta D-glucose <-> D-glucose | cytosol | - | g.242253.CDS.435 or g.242253.CDS.1969 | -
Hexokinase (D-Glucose:ATP) | ATP + D-glucose -> ADP + D-Glucose 6-phosphate + H+ | cytosol | 2.7.1.1, 2.7.1.2 | g.242253.CDS.1614 or g.242253.CDS.2054 or g.242253.CDS.846 | -
alpha-D-Glucose 6-phosphate ketol-isomerase | D-Glucose 6-phosphate <-> beta-D-glucose 6-phosphate | cytosol | 5.1.3.15, 5.3.1.9 | g.242253.CDS.2148 | -
phosphoglucomutase | beta D-Glucose 1-phosphate <-> beta-D-glucose 6-phosphate | cytosol | - | g.242253.CDS.2260 or g.242253.CDS.2260 | -
Phosphoglucomutase | D-Glucose 1-phosphate <-> D-Glucose 6-phosphate | cytosol | 5.4.2.2, 5.4.2.5, 5.4.2.8 | g.242253.CDS.1254 or g.242253.CDS.2260 | -
ATPD-glucose 6-phosphotransferase | ATP + beta D-glucose -> ADP + beta-D-glucose 6-phosphate + H+ | cytosol | - | g.242253.CDS.846 or g.242253.CDS.2054 or g.242253.CDS.1614 | -
pyruvate dehydrogenase (dihydrolipoamide dehydrogenase) | dihydrolipoamide + NAD+ -> H+ + lipoamide + NADH | cytosol | - | g.242253.CDS.460 | -
Phosphoenolpyruvate Carboxykinase (GTP) | GTP + Oxaloacetate -> CO2 + GDP + Phosphoenolpyruvate | cytosol | - | g.242253.CDS.781 | -
Phosphofructokinase | ATP + D-Tagatose 6-phosphate -> ADP + H+ + D-Tagatose 1,6-biphosphate | cytosol | 2.7.1.11, 2.7.1.144, 2.7.1.56 | g.242253.CDS.1908 or (g.242253.CDS.1511 or g.242253.CDS.1627) or g.242253.CDS.1757 | -
Phosphoglycerate Mutase | D-Glycerate 2-phosphate <-> 3-Phospho-D-glycerate | cytosol | 5.4.2.1, 5.4.2.11, 5.4.2.12 | g.242253.CDS.680 | -